AGORA2 Actinomyces meyeri DSM 20733: Ubiquinone and other terpenoid-quinone biosynthesis
Organism: Actinomyces meyeri DSM 20733
18 reactions and 5 genes.

reaction | equation | compartment | EC | gene rule | PMID
CHRPL: Chorismate pyruvate lyase | chorismate -> 4-hydroxybenzoate + Pyruvate | cytosol | 4.1.3.40 | - | -
HBZOPT: Hydroxybenzoate octaprenyltransferase | 4-hydroxybenzoate + all-trans-Octaprenyl diphosphate -> 3-Octaprenyl-4-hydroxybenzoate + Diphosphate | cytosol | 2.5.1.39 | - | -
OPHBDC: Octaprenyl-hydroxybenzoate decarboxylase | 3-Octaprenyl-4-hydroxybenzoate + H+ -> 2-Octaprenylphenol + CO2 | cytosol | 4.1.1.- | - | -
OPHHX3: 2-Octaprenylphenol hydroxylase (anaerobic) | 2-Octaprenylphenol + 2 ATP + 3 H2O + NAD+ -> 2-Octaprenyl-6-hydroxyphenol + 2 ADP + 3 H+ + NADH + 2 phosphate | cytosol | - | - | -
OHPHM: 2-octaprenyl-6-hydroxyphenol methylase | 2-Octaprenyl-6-hydroxyphenol + S-Adenosyl-L-methionine -> 2-Octaprenyl-6-methoxyphenol + S-Adenosyl-L-homocysteine + H+ | cytosol | 2.1.1.222, 2.1.1.64 | - | -
OMPHHX3: 2-octaprenyl-6-methoxyphenol hydroxylase (anaerobic) | 2-Octaprenyl-6-methoxyphenol + 2 ATP + 3 H2O + NAD+ -> 2-Octaprenyl-6-methoxy-1,4-benzoquinol + 2 ADP + 3 H+ + NADH + 2 phosphate | cytosol | 1.14.13.- | - | -
OMBZLM: 2-Octaprenyl-6-methoxy-benzoquinol methylase | 2-Octaprenyl-6-methoxy-1,4-benzoquinol + S-Adenosyl-L-methionine -> 2-Octaprenyl-3-methyl-6-methoxy- 1,4-benzoquinol + S-Adenosyl-L-homocysteine + H+ | cytosol | 2.1.1.201 | - | -
OMMBLHX3: 2-Octaprenyl-3-methyl-6-methoxy-1,4-benzoquinol hydroxylase (anaerobic) | 2-Octaprenyl-3-methyl-6-methoxy- 1,4-benzoquinol + 2 ATP + 3 H2O + NAD+ -> 2-Octaprenyl-3-methyl-5-hydroxy-6-methoxy-1,4-benzoquinol + 2 ADP + 3 H+ + NADH + 2 phosphate | cytosol | 1.14.13.- | - | -
DMQMT: 3-Dimethylubiquinonol 3-methyltransferase | 2-Octaprenyl-3-methyl-5-hydroxy-6-methoxy-1,4-benzoquinol + S-Adenosyl-L-methionine -> S-Adenosyl-L-homocysteine + H+ + Ubiquinol-8 | cytosol | 2.1.1.64 | - | -
ICHORS: isochorismate synthase | chorismate <-> Isochorismate | cytosol | 5.4.99.6 | BLT68_RS05020 or BLT68_RS05020 | -
SEPHCHS: 2-succinyl-5-enolpyruvyl-6-hydroxy-3-cyclohexene-1-carboxylic-acid synthase | 2-Oxoglutarate + H+ + Isochorismate -> 2-Succinyl-5-enolpyruvyl-6-hydroxy-3-cyclohexene-1-carboxylate + CO2 | cytosol | 2.2.1.9 | BLT68_RS05005 | -
SHCHCS3: 2-succinyl-6-hydroxy-2,4-cyclohexadiene-1-carboxylate synthase | 2-Succinyl-5-enolpyruvyl-6-hydroxy-3-cyclohexene-1-carboxylate -> 2-Succinyl-6-hydroxy-2,4-cyclohexadiene-1-carboxylate + Pyruvate | cytosol | 4.2.99.20 | - | -
SUCBZS: O-succinylbenzoate-CoA synthase | 2-Succinyl-6-hydroxy-2,4-cyclohexadiene-1-carboxylate -> H2O + o-Succinylbenzoate | cytosol | 4.2.1.- | BLT68_RS05000 | -
SUCBZL: o-succinylbenzoate-CoA ligase | ATP + CoA + o-Succinylbenzoate -> AMP + Diphosphate + O-Succinylbenzoyl-CoA | cytosol | 6.2.1.26 | BLT68_RS04980 | -
DHNAS: 1,4-dihydroxy-2-naphthoyl-CoA synthase | H+ + O-Succinylbenzoyl-CoA -> 1,4-Dihydroxy-2-naphthoyl-CoA + H2O | cytosol | - | BLT68_RS04995 | -
NPHS: naphthoate synthase | O-Succinylbenzoyl-CoA -> CoA + 1,4-Dihydroxy-2-naphthoate | cytosol | 4.1.3.36 | BLT68_RS04995 | -
DHNAOT4: 1,4-dihydroxy-2-naphthoate octaprenyltransferase | 1,4-Dihydroxy-2-naphthoate + H+ + all-trans-Octaprenyl diphosphate -> 2-Demethylmenaquinol 8 + CO2 + Diphosphate | cytosol | 2.5.1.74 | - | -
AMMQLT8: S-adenosylmethione:2-demthylmenaquinole methyltransferase (menaquinone 8) | 2-Demethylmenaquinol 8 + S-Adenosyl-L-methionine -> S-Adenosyl-L-homocysteine + H+ + Menaquinol 8 | cytosol | 2.1.1.163 | - | -